Cardiolipin Biosynthesis CL(i-12:0/i-15:0/i-15:0/i-18:0) (SMP0052206, PW053114)

Organism: Homo sapiens
Category: Metabolite Pathway / Disease

Summary
Cardiolipin (CL) is an important component of the inner mitochondrial membrane where it constitutes about 20% of the total lipid composition. It is essential for the optimal function of numerous enzymes that are involved in mitochondrial energy metabolism. (Wikipedia) Cardiolipin biosynthesis occurs mainly in the mitochondria, but there also exists an alternative synthesis route for CDP-diacylglycerol that takes place in the endoplasmic reticulum. This second route may supplement this pathway. All membrane-localized enzymes are coloured dark green in the image. First, dihydroxyacetone phosphate (or glycerone phosphate) from glycolysis is used by the cytosolic enzyme glycerol-3-phosphate dehydrogenase [NAD(+)] to synthesize sn-glycerol 3-phosphate. Second, the mitochondrial outer membrane enzyme glycerol-3-phosphate acyltransferase esterifies an acyl-group to the sn-1 position of sn-glycerol 3-phosphate to form 1-acyl-sn-glycerol 3-phosphate (lysophosphatidic acid or LPA). Third, the enzyme 1-acyl-sn-glycerol-3-phosphate acyltransferase converts LPA into phosphatidic acid (PA or 1,2-diacyl-sn-glycerol 3-phosphate) by esterifying an acyl-group to the sn-2 position of the glycerol backbone. PA is then transferred to the inner mitochondrial membrane to continue cardiolipin synthesis. Fourth, magnesium-dependent phosphatidate cytidylyltransferase catalyzes the conversion of PA into CDP-diacylglycerol. Fifth, CDP-diacylglycerol--glycerol-3-phosphate 3-phosphatidyltransferase synthesizes phosphatidylglycerophosphate (PGP). Sixth, phosphatidylglycerophosphatase and protein-tyrosine phosphatase dephosphorylates PGP to form phosphatidylglycerol (PG). Last, cardiolipin synthase catalyzes the synthesis of cardiolipin by transferring a phosphatidyl group from a second CDP-diacylglycerol to PG. It requires a divalent metal cation cofactor. Newly synthesized cardiolipins undergo remodeling, a process carried out by the enzyme tafazzin. A mutated tafazzin gene disrupts this post-synthetic remodeling and causes Barth syndrome (BTHS), an X-linked human disease (PMID: 16973164). BTHS patients seem to lack acyl specificity and consequently, many potential cardiolipin species can exist (PMID: 16226238).

Proteins
Phosphatidate cytidylyltransferase 2 (CDS2, O95674); Cardiolipin synthase (CRLS1, Q9UJA2); CDP-diacylglycerol--glycerol-3-phosphate 3-phosphatidyltransferase, mitochondrial (PGS1, Q32NB8); Glycerol-3-phosphate acyltransferase 1, mitochondrial (GPAM, Q9HCL2); Glycerol-3-phosphate dehydrogenase [NAD(+)], cytoplasmic (GPD1, P21695); Phosphatidylglycerophosphatase and protein-tyrosine phosphatase 1 (PTPMT1, Q8WUK0); 1-acyl-sn-glycerol-3-phosphate acyltransferase epsilon (AGPAT5, Q9NUQ2)

Metabolites
CDP-DG(i-12:0/i-15:0); CDP-DG(i-15:0/i-18:0); CL(i-12:0/i-15:0/i-15:0/i-18:0); Coenzyme A; Cytidine monophosphate; Cytidine triphosphate; Dihydroxyacetone phosphate; Glycerol 3-phosphate; Hydrogen Ion; Isododecanoyl-CoA; Isopentadecanoyl-CoA; LPA(i-12:0/0:0); NAD; NADH; PA(i-12:0/i-15:0); PG(i-12:0/i-15:0); PGP(i-12:0/i-15:0); Phosphate; Pyrophosphate; Water

Reactions
1. NADH + Dihydroxyacetone phosphate + Hydrogen Ion => NAD + Glycerol 3-phosphate; catalyst: Glycerol-3-phosphate dehydrogenase [NAD(+)], cytoplasmic (GPD1)
2. Isododecanoyl-CoA + Glycerol 3-phosphate => Coenzyme A + LPA(i-12:0/0:0); catalyst: Glycerol-3-phosphate acyltransferase 1, mitochondrial (GPAM)
3. LPA(i-12:0/0:0) + Isopentadecanoyl-CoA => Coenzyme A + PA(i-12:0/i-15:0); catalyst: 1-acyl-sn-glycerol-3-phosphate acyltransferase epsilon (AGPAT5)
4. Cytidine triphosphate + PA(i-12:0/i-15:0) => Pyrophosphate + CDP-DG(i-12:0/i-15:0); catalyst: Phosphatidate cytidylyltransferase 2 (CDS2); EC 2.7.7.41
5. Glycerol 3-phosphate + CDP-DG(i-12:0/i-15:0) => PGP(i-12:0/i-15:0) + Cytidine monophosphate; catalyst: CDP-diacylglycerol--glycerol-3-phosphate 3-phosphatidyltransferase, mitochondrial (PGS1); EC 2.7.8.5
6. PGP(i-12:0/i-15:0) + Water => PG(i-12:0/i-15:0) + Phosphate; catalyst: Phosphatidylglycerophosphatase and protein-tyrosine phosphatase 1 (PTPMT1)
7. CDP-DG(i-15:0/i-18:0) + PG(i-12:0/i-15:0) => Cytidine monophosphate + CL(i-12:0/i-15:0/i-15:0/i-18:0); catalyst: Cardiolipin synthase (CRLS1)

Linked pathways
Glycolysis via Dihydroxyacetone phosphate

References
PMID 16678169, PMID 21173190, PMID 22409430, PMID 18238778, PMID 16460752, PMID 24549054, PMID 7772607, PMID 14702039, PMID 17974005